# De Novo Triacylglycerol Biosynthesis TG(20:0/16:0/18:0) (SMP0026156, PW027031)

Organism: Homo sapiens
Category: Metabolite Pathway / Metabolic

## Summary
A triglyceride (TG, triacylglycerol, TAG, or triacylglyceride) is an ester derived from glycerol and three fatty acids. Triglycerides are the main constituents of body fat in humans and other animals, as well as vegetable fat. They are also present in the blood to enable the bidirectional transference of adipose fat and blood glucose from the liver, and are a major component of human skin oils. (Wikipedia) De novo biosynthesis of triglycerides is also known as the phosphatidic acid pathway, and it is mainly associated with the liver and adipose tissue. All membrane-localized enzymes are coloured dark green in the image. First, dihydroxyacetone phosphate (or glycerone phosphate) from glycolysis is used by the cytosolic enzyme glycerol-3-phosphate dehydrogenase [NAD(+)] to synthesize sn-glycerol 3-phosphate. Second, the mitochondrial outer membrane enzyme glycerol-3-phosphate acyltransferase esterifies an acyl-group to the sn-1 position of sn-glycerol 3-phosphate to form 1-acyl-sn-glycerol 3-phosphate (lysophosphatidic acid or LPA). The next three steps are localized to the endoplasmic reticulum membrane. The enzyme 1-acyl-sn-glycerol-3-phosphate acyltransferase converts LPA into phosphatidic acid (1,2-diacyl-sn-glycerol 3-phosphate) by esterifying an acyl-group to the sn-2 position of the glycerol backbone. Next, magnesium-dependent phosphatidate phosphatase catalyzes the conversion of phosphatidic acid into diacylglycerol. Last, the enzyme diacylglycerol O-acyltransferase synthesizes triacylglycerol from diacylglycerol and a fatty acyl-CoA.

## Reactions
1. NADH + Dihydroxyacetone phosphate + Hydrogen Ion => NAD + Glycerol 3-phosphate; catalysed by Glycerol-3-phosphate dehydrogenase [NAD(+)], cytoplasmic (GPD1)
2. Eicosanoyl-CoA + Glycerol 3-phosphate => Coenzyme A + LPA(20:0/0:0); catalysed by Glycerol-3-phosphate acyltransferase 1, mitochondrial (GPAM)
3. LPA(20:0/0:0) + Palmityl-CoA => Coenzyme A + PA(20:0/16:0); catalysed by 1-acyl-sn-glycerol-3-phosphate acyltransferase alpha (AGPAT1)
4. Water + PA(20:0/16:0) => DG(20:0/16:0/0:0) + Phosphate; catalysed by Phosphatidate phosphatase LPIN1 (LPIN1)
5. DG(20:0/16:0/0:0) + Stearoyl-CoA => Coenzyme A + TG(20:0/16:0/18:0); catalysed by Diacylglycerol O-acyltransferase 1 (DGAT1)

## Linked pathways
Glycolysis via Dihydroxyacetone phosphate

## Proteins
1-acyl-sn-glycerol-3-phosphate acyltransferase alpha (AGPAT1, Q99943); Diacylglycerol O-acyltransferase 1 (DGAT1, O75907); Glycerol-3-phosphate acyltransferase 1, mitochondrial (GPAM, Q9HCL2); Glycerol-3-phosphate dehydrogenase [NAD(+)], cytoplasmic (GPD1, P21695); Phosphatidate phosphatase LPIN1 (LPIN1, Q14693)

## Metabolites
Coenzyme A; DG(20:0/16:0/0:0); Dihydroxyacetone phosphate; Eicosanoyl-CoA; Glycerol 3-phosphate; Hydrogen Ion; LPA(20:0/0:0); NAD; NADH; PA(20:0/16:0); Palmityl-CoA; Phosphate; Stearoyl-CoA; TG(20:0/16:0/18:0); Water

## References
PMID 18238778, PMID 21873652, PMID 16214399, PMID 8944226, PMID 24549054, PMID 7772607, PMID 14702039, PMID 17974005